Biosynthesis of nucleotide sugars - Glutamicibacter mishrai
KEGG pathway gmi01250
Organism: Glutamicibacter mishrai (Prokaryotes > Bacteria > Actinomycetota > Glutamicibacter)
Genes are placed on KEGG's reference pathway by orthology. The organism may not use every step.
Only part of this genome's gene assignments is listed here.
Class: Pathway map

UDP-MurNAc biosynthesis, Fru-6P => UDP-MurNAc (module M00995, complete in this genome)
1) D-Fructose 6-phosphate => D-Glucosamine 6-phosphate. L-Glutamine + D-Fructose 6-phosphate <=> L-Glutamate + D-Glucosamine 6-phosphate (R00768, EC 2.6.1.16). Catalysed by glutamine---fructose-6-phosphate transaminase (isomerizing): glmS (NMP99_11885).
2) D-Glucosamine 6-phosphate => alpha-D-Glucosamine 1-phosphate. alpha-D-Glucosamine 1-phosphate <=> D-Glucosamine 6-phosphate (R02060, EC 5.4.2.10). Catalysed by phosphoglucosamine mutase: glmM (NMP99_11930).
3) alpha-D-Glucosamine 1-phosphate => N-Acetyl-alpha-D-glucosamine 1-phosphate. Acetyl-CoA + alpha-D-Glucosamine 1-phosphate <=> CoA + N-Acetyl-alpha-D-glucosamine 1-phosphate (R05332, EC 2.3.1.157). Catalysed by bifunctional UDP-N-acetylglucosamine pyrophosphorylase / glucosamine-1-phosphate N-acetyltransferase: glmU (NMP99_04605).
4) N-Acetyl-alpha-D-glucosamine 1-phosphate => UDP-N-acetyl-alpha-D-glucosamine. UTP + N-Acetyl-alpha-D-glucosamine 1-phosphate <=> Diphosphate + UDP-N-acetyl-alpha-D-glucosamine (R00416, EC 2.7.7.23). Catalysed by bifunctional UDP-N-acetylglucosamine pyrophosphorylase / glucosamine-1-phosphate N-acetyltransferase: glmU.
5) UDP-N-acetyl-alpha-D-glucosamine => UDP-N-acetyl-3-(1-carboxyvinyl)-D-glucosamine. Phosphoenolpyruvate + UDP-N-acetyl-alpha-D-glucosamine <=> UDP-N-acetyl-3-(1-carboxyvinyl)-D-glucosamine + Orthophosphate (R00660, EC 2.5.1.7). Catalysed by UDP-N-acetylglucosamine 1-carboxyvinyltransferase: murA (NMP99_07470).
6) UDP-N-acetyl-3-(1-carboxyvinyl)-D-glucosamine => UDP-N-acetylmuramate. UDP-N-acetylmuramate + NAD+ <=> UDP-N-acetyl-3-(1-carboxyvinyl)-D-glucosamine + NADH + H+ (R03191, EC 1.3.1.98). Catalysed by UDP-N-acetylmuramate dehydrogenase: NMP99_12300. Alternatively: UDP-N-acetylmuramate + NADP+ <=> UDP-N-acetyl-3-(1-carboxyvinyl)-D-glucosamine + NADPH + H+ (R03192, EC 1.3.1.98). Catalysed by UDP-N-acetylmuramate dehydrogenase: NMP99_12300.

UDP-Glc biosynthesis, Glc => UDP-Glc (module M00549, complete in this genome)
1) alpha-D-Glucose => alpha-D-Glucose 6-phosphate. ATP + alpha-D-Glucose <=> ADP + alpha-D-Glucose 6-phosphate (R01786, EC 2.7.1.2). Catalysed by glucokinase: NMP99_16950. Alternatively: Polyphosphate + alpha-D-Glucose <=> Polyphosphate + alpha-D-Glucose 6-phosphate (R02189, EC 2.7.1.63). Catalysed by polyphosphate glucokinase: NMP99_13915.
2) alpha-D-Glucose 6-phosphate => D-Glucose 1-phosphate. D-Glucose 1-phosphate <=> alpha-D-Glucose 6-phosphate (R00959, EC 5.4.2.2). Catalysed by phosphoglucomutase: pgm (NMP99_00375).
3) D-Glucose 1-phosphate => UDP-glucose. UTP + D-Glucose 1-phosphate <=> Diphosphate + UDP-glucose (R00289, EC 2.7.7.9). Catalysed by UTP--glucose-1-phosphate uridylyltransferase: galU (NMP99_07530).

GDP-Man biosynthesis, Fru-6P => GDP-Man (module M01000, complete in this genome)
1) D-Fructose 6-phosphate <=> D-Mannose 6-phosphate. D-Mannose 6-phosphate <=> D-Fructose 6-phosphate (R00772, EC 5.3.1.8). Catalysed by mannose-6-phosphate isomerase: manA (NMP99_04460).
2) D-Mannose 6-phosphate <=> D-Mannose 1-phosphate (R01818, EC 5.4.2.8). Catalysed by phosphomannomutase: NMP99_02565, NMP99_04720.
3) D-Mannose 1-phosphate => GDP-mannose. GTP + D-Mannose 1-phosphate <=> Diphosphate + GDP-mannose (R00885, EC 2.7.7.13). Catalysed by mannose-1-phosphate guanylyltransferase: NMP99_04255.

UDP-Gal biosynthesis, Gal => UDP-Gal (module M00554, complete in this genome)
1) alpha-D-Galactose => alpha-D-Galactose 1-phosphate. ATP + alpha-D-Galactose <=> ADP + alpha-D-Galactose 1-phosphate (R01092, EC 2.7.1.6). Catalysed by galactokinase: galK (NMP99_16770), galK (NMP99_16970).
2) alpha-D-Galactose 1-phosphate => UDP-alpha-D-galactose. UDP-glucose + alpha-D-Galactose 1-phosphate <=> D-Glucose 1-phosphate + UDP-alpha-D-galactose (R00955, EC 2.7.7.12). Catalysed by UDPglucose--hexose-1-phosphate uridylyltransferase: galT (NMP99_16775), galT (NMP99_16975).

UDP-Galf biosynthesis, UDP-Glc => UDP-Galf (module M01004, complete in this genome)
1) UDP-glucose <=> UDP-alpha-D-galactose (R00291, EC 5.1.3.2). Catalysed by UDP-glucose 4-epimerase: galE (NMP99_07415), galE (NMP99_16965).
2) UDP-alpha-D-galactose <=> UDP-alpha-D-galactofuranose (R00505, EC 5.4.99.9). Catalysed by UDP-galactopyranose mutase: glf (NMP99_07350).

Further reactions
  N-Acetyl-D-mannosamine 6-phosphate => N-Acetylneuraminate 9-phosphate. N-Acetylneuraminate 9-phosphate + Orthophosphate <=> N-Acetyl-D-mannosamine 6-phosphate + Phosphoenolpyruvate + H2O (R04435, EC 2.5.1.56). Catalysed by N-acetylneuraminate synthase: NMP99_17285.
  N-Acetyl-D-mannosamine => N-Acetylneuraminate. N-Acetylneuraminate + Orthophosphate <=> N-Acetyl-D-mannosamine + Phosphoenolpyruvate + H2O (R01804, EC 2.5.1.56). Catalysed by N-acetylneuraminate synthase: NMP99_17285.
  UDP-glucose => UDP-glucuronate. UDP-glucose + H2O + 2 NAD+ <=> UDP-glucuronate + 2 NADH + 2 H+ (R00286, EC 1.1.1.22). Catalysed by UDPglucose 6-dehydrogenase: NMP99_11925.
  D-Glucose 1-phosphate => ADP-glucose. ATP + D-Glucose 1-phosphate <=> Diphosphate + ADP-glucose (R00948, EC 2.7.7.27). Catalysed by glucose-1-phosphate adenylyltransferase: glgC (NMP99_09785).
  alpha-D-Glucose 6-phosphate <=> D-Fructose 6-phosphate (R13199, EC 5.3.1.9). Catalysed by glucose-6-phosphate isomerase: NMP99_09750.
  UDP-L-arabinose <=> UDP-L-arabinofuranose (R09009, EC 5.4.99.9). Catalysed by UDP-galactopyranose mutase: glf.
  D-Fructose => D-Fructose 6-phosphate. ATP + D-Fructose <=> ADP + D-Fructose 6-phosphate (R00760, EC 2.7.1.4). Catalysed by fructokinase: NMP99_00205, NMP99_11810, NMP99_14050.

Modules complete in this genome
  UDP-Glc biosynthesis, Glc => UDP-Glc (M00549)
  UDP-Gal biosynthesis, Gal => UDP-Gal (M00554)
  UDP-GlcNAc biosynthesis, prokaryotes, Fru-6P => UDP-GlcNAc (M00909)
  UDP-MurNAc biosynthesis, Fru-6P => UDP-MurNAc (M00995)
  UDP-Galf biosynthesis, UDP-Glc => UDP-Galf (M01004)
  GDP-Man biosynthesis, Fru-6P => GDP-Man (M01000)
